One subsystem of v4.1.2 (Halion1/dFBA-Y.lipo), a genome-scale metabolic model of Yarrowia lipolytica: 102 reactions and 98 genes.

reaction | equation | compartment | EC | gene rule | PMID
acetyl-CoA synthetase | acetate + ATP + CoA -> acetyl-CoA + AMP + diphosphate | mitochondrion | 6.2.1.1 | YALI0F05962g | -
acetyl-CoA C-acetyltransferase | 2 acetyl-CoA -> acetoacetyl-CoA + CoA | mitochondrion | 2.3.1.9 | YALI0B08536g or YALI0E11099g | -
citrate synthase | acetyl-CoA + H2O + oxaloacetate -> citrate + CoA + H+ | mitochondrion | 2.3.3.1 | YALI0E00638g or YALI0E02684g | 9140965
citrate to cis-aconitate(3-) | citrate <-> cis-aconitate + H2O | mitochondrion | 4.2.1.3 | YALI0D09361g or YALI0E14949g | 21623372
cis-aconitate(3-) to isocitrate | cis-aconitate + H2O <-> isocitrate | mitochondrion | 4.2.1.3 | YALI0D09361g or YALI0E14949g | 21623372
isocitrate dehydrogenase (NAD+) | isocitrate + NAD -> 2-oxoglutarate + CO2 + NADH | mitochondrion | 1.1.1.41 | YALI0D06303g or (YALI0E05137g and YALI0D06303g) or YALI0E05137g | 1644826
L-alanine transaminase | 2-oxoglutarate + L-alanine <-> L-glutamate + pyruvate | mitochondrion | 2.6.1.2 | YALI0D06325g | -
aspartate transaminase | L-glutamate + oxaloacetate -> 2-oxoglutarate + L-aspartate | mitochondrion | 2.6.1.1 | YALI0B02178g or YALI0F29337g | 1482685
L-erythro-4-hydroxyglutamate:2-oxoglutarate aminotransferase | 2-oxoglutarate + erythro-4-hydroxy-L-glutamic acid -> L-glutamate + 4-hydroxy-2-oxoglutarate | mitochondrion | 2.6.1.1 | YALI0B02178g or YALI0F29337g | -
oxoglutarate dehydrogenase (lipoamide) | 2-oxoglutarate + H+ + lipoamide -> CO2 + S(8)-succinyldihydrolipoamide | mitochondrion | 1.2.4.2, 1.8.1.4, 2.3.1.61 | YALI0E16929g and YALI0D20768g and YALI0E33517g | 10224250
oxoglutarate dehydrogenase (dihydrolipoamide S-succinyltransferase) | CoA + S(8)-succinyldihydrolipoamide -> dihydrolipoamide + succinyl-CoA | mitochondrion | 1.2.4.2, 1.8.1.4, 2.3.1.61 | YALI0E16929g and YALI0D20768g and YALI0E33517g | 2178788
glycine-cleavage complex (lipoamide) | dihydrolipoamide + NAD -> H+ + lipoamide + NADH | mitochondrion | 1.2.4.2, 1.4.4.2, 1.8.1.4, 2.1.2.10, 2.3.1.61 | YALI0E00242g and YALI0F02849g and YALI0D20768g and YALI0A09856g | -
glycine-cleavage complex (lipoamide) | H+ + L-glycine + lipoamide -> CO2 + S(8)-aminomethyldihydrolipoamide | mitochondrion | 1.4.4.2, 1.8.1.4, 2.1.2.10 | YALI0E00242g and YALI0F02849g and YALI0D20768g and YALI0A09856g | -
glycine-cleavage system (lipoamide) | S(8)-aminomethyldihydrolipoamide + THF -> 5,10-methylenetetrahydrofolate + ammonium + dihydrolipoamide | mitochondrion | 1.4.4.2, 1.8.1.4, 2.1.2.10 | YALI0E00242g and YALI0F02849g and YALI0D20768g and YALI0A09856g | -
glycine hydroxymethyltransferase | L-serine + THF <-> 5,10-methylenetetrahydrofolate + H2O + L-glycine | mitochondrion | 2.1.2.1 | YALI0D22484g or YALI0E16346g | 22672422, 8852837
glycine cleavage system | L-glycine + NAD + THF -> 5,10-methylenetetrahydrofolate + ammonium + CO2 + NADH | mitochondrion | 1.4.4.2, 1.8.1.4, 2.1.2.10 | YALI0E00242g and YALI0F02849g and YALI0D20768g and YALI0A09856g | -
glycine-cleavage complex (lipoylprotein) | H+ + L-glycine + lipoylprotein -> CO2 + S(8)-aminomethyldihydrolipoylprotein | mitochondrion | 1.4.4.2, 1.8.1.4, 2.1.2.10 | YALI0E00242g and YALI0F02849g and YALI0D20768g and YALI0A09856g | -
glycine-cleavage complex (lipoylprotein) | S(8)-aminomethyldihydrolipoylprotein + THF -> 5,10-methylenetetrahydrofolate + ammonium + dihydrolipoylprotein | mitochondrion | 1.4.4.2, 1.8.1.4, 2.1.2.10 | YALI0E00242g and YALI0F02849g and YALI0D20768g and YALI0A09856g | -
glycine-cleavage complex (lipoylprotein) | dihydrolipoylprotein + NAD -> H+ + lipoylprotein + NADH | mitochondrion | 1.4.4.2, 1.8.1.4, 2.1.2.10 | YALI0E00242g and YALI0F02849g and YALI0D20768g and YALI0A09856g | -
succinate-CoA ligase (ADP-forming) | ADP + phosphate + succinyl-CoA -> ATP + CoA + succinate | mitochondrion | 6.2.1.5 | YALI0D04741g and YALI0E24013g | 9874242
succinate dehydrogenase (ubiquinone-6) | succinate + ubiquinone-6 <-> fumarate + ubiquinol-6 | mitochondrion | 1.3.5.1 | YALI0A14784g and YALI0D11374g and YALI0E29667g and YALI0D23397g | 9929002
fumarase | fumarate + H2O <-> (S)-malate | mitochondrion | 4.2.1.2 | YALI0C06776g | 9627400
malate dehydrogenase | (S)-malate + NAD <-> H+ + NADH + oxaloacetate | mitochondrion | 1.1.1.37 | YALI0D16753g or YALI0E14190g | 9175438
2-methylcitrate synthase | H2O + oxaloacetate + propionyl-CoA -> 2-methylcitrate + CoA + H+ | mitochondrion | 2.3.3.1 | YALI0E00638g or YALI0E02684g | 16332871
malic enzyme (NAD) | (S)-malate + NAD -> CO2 + NADH + pyruvate | mitochondrion | 1.1.1.38 | YALI0E18634g | 9603875, 15491864, 22851014
pyruvate dehydrogenase | CoA + NAD + pyruvate -> acetyl-CoA + CO2 + NADH | mitochondrion | 1.2.4.1, 1.8.1.4, 2.3.1.12 | YALI0E27005g and YALI0F20702g and YALI0D20768g and YALI0B09845g and YALI0D23683g | 8433986
malic enzyme (NADP) | (S)-malate + NADP(+) -> CO2 + NADPH + pyruvate | mitochondrion | 1.1.1.38 | YALI0E18634g | 9603875, 15491864, 22851014
isocitrate dehydrogenase | isocitrate + NADP(+) -> 2-oxoglutarate + CO2 + NADPH | mitochondrion | 1.1.1.42 | YALI0F04095g | 1989987, 8099357
acetyl-CoA synthetase nuclear | ATP + CoA + acetate -> acetyl-CoA + AMP + diphosphate | nucleus | 6.2.1.1 | YALI0F05962g | 16857587
aldehyde dehydrogenase (2-methylbutanol, NAD) | 2-methylbutanal + H+ + NADH -> 2-methylbutanol + NAD | cytoplasm | 1.1.1.-, 1.1.1.1, 1.1.1.284 | YALI0A15147g or YALI0A16379g or YALI0D25630g or YALI0E07766g or YALI0E17787g or YALI0F09603g | 12702265
aldehyde dehydrogenase (2-phenylethanol, NAD) | H+ + NADH + phenylacetaldehyde -> 2-phenylethanol + NAD | cytoplasm | 1.1.1.-, 1.1.1.1, 1.1.1.284 | YALI0A15147g or YALI0A16379g or YALI0D25630g or YALI0E07766g or YALI0E17787g or YALI0F09603g | 12702265
aldehyde dehydrogenase (isoamyl alcohol, NAD) | 3-methylbutanal + H+ + NADH -> isoamylol + NAD | cytoplasm | 1.1.1.-, 1.1.1.1, 1.1.1.284 | YALI0A15147g or YALI0A16379g or YALI0D25630g or YALI0E07766g or YALI0E17787g or YALI0F09603g | 12702265
aldehyde dehydrogenase (isobutyl alcohol, NAD) | H+ + isobutyraldehyde + NADH -> isobutanol + NAD | cytoplasm | 1.1.1.-, 1.1.1.1, 1.1.1.284 | YALI0A15147g or YALI0A16379g or YALI0D25630g or YALI0E07766g or YALI0E17787g or YALI0F09603g | 12702265
aldehyde dehydrogenase (tryptophol, NAD) | H+ + indol-3-ylacetaldehyde + NADH -> NAD + tryptophol | cytoplasm | 1.1.1.-, 1.1.1.1, 1.1.1.284 | YALI0A15147g or YALI0A16379g or YALI0D25630g or YALI0E07766g or YALI0E17787g or YALI0F09603g | 12702265
catalase | 2 hydrogen peroxide -> 2 H2O + oxygen | cytoplasm | 1.11.1.6 | YALI0E34265g or YALI0E34749g or YALI0F30987g | 3536508
catalase | 2 hydrogen peroxide -> 2 H2O + oxygen | peroxisome | 1.11.1.6 | YALI0E34265g or YALI0E34749g or YALI0F30987g | 9931255
citrate to cis-aconitate(3-), cytoplasmic | citrate <-> cis-aconitate + H2O | cytoplasm | 4.2.1.3 | YALI0D09361g or YALI0E14949g | 15975908
cis-aconitate(3-) to isocitrate | cis-aconitate + H2O <-> isocitrate | cytoplasm | 4.2.1.3 | YALI0D09361g or YALI0E14949g | 15975908
isocitrate dehydrogenase (NADP) | isocitrate + NADP(+) -> 2-oxoglutarate + CO2 + NADPH | cytoplasm | 1.1.1.42 | YALI0F04095g | 9175438
aspartate transaminase | 2-oxoglutarate + L-aspartate <-> L-glutamate + oxaloacetate | cytoplasm | 2.6.1.1 | YALI0B02178g or YALI0F29337g | 1859361
phosphoserine transaminase | 3-phospho-hydroxypyruvate + L-glutamate -> 2-oxoglutarate + 3-phospho-serine | cytoplasm | 2.6.1.52 | YALI0F06468g | 8017107
L-erythro-4-hydroxyglutamate:2-oxoglutarate aminotransferase | 2-oxoglutarate + erythro-4-hydroxy-L-glutamic acid -> L-glutamate + 4-hydroxy-2-oxoglutarate | cytoplasm | 2.6.1.1 | YALI0B02178g or YALI0F29337g | -
phosphoserine phosphatase (L-serine) | 3-phospho-serine + H2O -> L-serine + phosphate | cytoplasm | 3.1.3.3 | YALI0B20438g | 1326413
glycine hydroxymethyltransferase | L-serine + THF <-> 5,10-methylenetetrahydrofolate + H2O + L-glycine | cytoplasm | 2.1.2.1 | YALI0D22484g or YALI0E16346g | 8852837
5,10-methylenetetrahydrofolate reductase (NADPH) | 5,10-methylenetetrahydrofolate + 2 H+ + NADPH -> 5-methyltetrahydrofolate + NADP(+) | cytoplasm | 1.5.1.20 | YALI0B00572g or YALI0B14465g | 21623372
glucose 6-phosphate dehydrogenase | D-glucose 6-phosphate + NADP(+) -> 6-O-phosphono-D-glucono-1,5-lactone + H+ + NADPH | cytoplasm | 1.1.1.49 | YALI0E22649g | 2269430
6-phosphogluconolactonase | 6-O-phosphono-D-glucono-1,5-lactone + H2O -> 6-phospho-D-gluconate + H+ | cytoplasm | 3.1.1.31 | YALI0C19085g or YALI0E11671g | 14454532
phosphogluconate dehydrogenase | 6-phospho-D-gluconate + NADP(+) -> CO2 + D-ribulose 5-phosphate + NADPH | cytoplasm | 1.1.1.44 | YALI0B15598g | 24626
ribose-5-phosphate isomerase | D-ribulose 5-phosphate <-> ribose-5-phosphate | cytoplasm | 5.3.1.6 | YALI0B06941g | 9763699
phosphoribosylpyrophosphate synthetase | ATP + ribose-5-phosphate -> AMP + H+ + PRPP | cytoplasm | 2.7.6.1 | (YALI0E32351g and YALI0B00836g) or (YALI0F25047g and YALI0B13552g) | 10212224
transketolase 1 | D-xylulose 5-phosphate + ribose-5-phosphate <-> glyceraldehyde 3-phosphate + sedoheptulose 7-phosphate | cytoplasm | 2.2.1.1 | YALI0E06479g | 8268320
fructose-bisphosphate aldolase | D-fructose 1,6-bisphosphate <-> dihydroxyacetone phosphate + glyceraldehyde 3-phosphate | cytoplasm | 4.1.2.13 | YALI0E26004g | 8435847
D-fructose 1-phosphate D-glyceraldehyde-3-phosphate-lyase | D-fructose 1-phosphate <-> D-glyceraldehyde + dihydroxyacetone phosphate | cytoplasm | 4.1.2.13 | YALI0E26004g | -
sedoheptulose 1,7-bisphosphate D-glyceraldehyde-3-phosphate-lyase | sedoheptulose 1,7-bisphosphate <-> D-erythrose 4-phosphate + dihydroxyacetone phosphate | cytoplasm | 4.1.2.13 | YALI0E26004g | -
transaldolase | glyceraldehyde 3-phosphate + sedoheptulose 7-phosphate <-> D-erythrose 4-phosphate + D-fructose 6-phosphate | cytoplasm | 2.2.1.2 | YALI0F15587g | 8300619
transketolase 2 | D-erythrose 4-phosphate + D-xylulose 5-phosphate <-> D-fructose 6-phosphate + glyceraldehyde 3-phosphate | cytoplasm | 2.2.1.1 | YALI0E06479g | -
glucose-6-phosphate isomerase | D-glucose 6-phosphate <-> D-fructose 6-phosphate | cytoplasm | 5.3.1.9 | YALI0F07711g | 8435847
phosphofructokinase | ATP + D-fructose 6-phosphate -> ADP + D-fructose 1,6-bisphosphate + H+ | cytoplasm | 2.7.1.11 | YALI0D16357g and YALI0D16357g | 3007939
fructose-bisphosphatase | D-fructose 1,6-bisphosphate + H2O -> D-fructose 6-phosphate + phosphate | cytoplasm | 3.1.3.11 | YALI0A15972g | -
glyceraldehyde-3-phosphate dehydrogenase | glyceraldehyde 3-phosphate + NAD + phosphate <-> 1,3-bisphospho-D-glycerate + H+ + NADH | cytoplasm | 1.2.1.12 | YALI0C06369g | 3905788
diphosphoglyceromutase | 1,3-bisphospho-D-glycerate <-> 2,3-bisphospho-D-glyceric acid + H+ | cytoplasm | 5.4.2.11 | YALI0B02728g | 6313356
phosphoglycerate kinase | 1,3-bisphospho-D-glycerate + ADP <-> 3-phosphoglycerate + ATP | cytoplasm | 2.7.2.3 | YALI0D12400g | 6347186
phosphoglycerate dehydrogenase | 3-phosphoglycerate + NAD -> 3-phospho-hydroxypyruvate + H+ + NADH | cytoplasm | 1.1.1.399, 1.1.1.95 | YALI0F09966g | 12525494
phosphoglycerate mutase | 3-phosphoglycerate <-> 2-phospho-D-glyceric acid | cytoplasm | 5.4.2.11 | YALI0B02728g | 3033435
enolase | 2-phospho-D-glyceric acid <-> H2O + phosphoenolpyruvate | cytoplasm | 4.2.1.11 | YALI0F16819g | 7520111
pyruvate kinase | ADP + H+ + phosphoenolpyruvate -> ATP + pyruvate | cytoplasm | 2.7.1.40 | YALI0F09185g | 6185493
pyruvate carboxylase | ATP + bicarbonate + pyruvate -> ADP + H+ + oxaloacetate + phosphate | cytoplasm | 6.4.1.1 | YALI0C24101g or YALI0E07271g | -
malate dehydrogenase, cytoplasmic | (S)-malate + NAD <-> H+ + NADH + oxaloacetate | cytoplasm | 1.1.1.37 | YALI0E14190g | 11914276
phosphoenolpyruvate carboxykinase | ATP + oxaloacetate -> ADP + CO2 + phosphoenolpyruvate | cytoplasm | 4.1.1.49 | YALI0C16995g | -
triose-phosphate isomerase | dihydroxyacetone phosphate <-> glyceraldehyde 3-phosphate | cytoplasm | 5.3.1.1 | YALI0F05214g | 6759603
phosphofructokinase (s7p) | ATP + sedoheptulose 7-phosphate -> ADP + H+ + sedoheptulose 1,7-bisphosphate | cytoplasm | 2.7.1.11 | YALI0D16357g and YALI0D16357g | -
sedoheptulose bisphosphatase | sedoheptulose 1,7-bisphosphate -> phosphate + sedoheptulose 7-phosphate | cytoplasm | 3.1.3.37 | YALI0D09229g | 21663798, 22672422
ribulose 5-phosphate 3-epimerase | D-ribulose 5-phosphate <-> D-xylulose 5-phosphate | cytoplasm | 5.1.3.1 | YALI0C11880g | 9032985
L-serine deaminase | L-serine -> ammonium + pyruvate | cytoplasm | 4.3.1.17, 4.3.1.19 | YALI0E10307g | 2194168
isocitrate lyase | isocitrate -> glyoxylate + succinate | cytoplasm | 4.1.3.1, 4.1.3.30 | YALI0C16885g or YALI0F31999g | -
alanine glyoxylate aminotransferase | glyoxylate + L-alanine -> L-glycine + pyruvate | cytoplasm | 2.6.1.44 | YALI0E16643g | -
malate synthase | acetyl-CoA + glyoxylate + H2O -> (S)-malate + CoA + H+ | cytoplasm | 2.3.3.9 | YALI0D19140g or YALI0E15708g | -
fumarase, cytoplasmic | fumarate + H2O <-> (S)-malate | cytoplasm | 4.2.1.2 | YALI0C06776g | 11585823, 20231875
cysteine synthase | hydrogen sulfide + O-acetyl-L-serine -> acetate + H+ + L-cysteine | cytoplasm | 2.5.1.47, 2.5.1.49 | YALI0D25168g | 21623372, 7765825
acetyl-CoA synthetase | acetate + ATP + CoA -> acetyl-CoA + AMP + diphosphate | cytoplasm | 6.2.1.1 | YALI0F05962g | 8910545
acetyl-CoA C-acetyltransferase | 2 acetyl-CoA -> acetoacetyl-CoA + CoA | cytoplasm | 2.3.1.9 | YALI0B08536g or YALI0E11099g | -
dihydroxyacetone kinase | ATP + glycerone -> ADP + dihydroxyacetone phosphate + H+ | cytoplasm | 2.7.1.28, 2.7.1.29 | YALI0E20691g or YALI0F09273g | -
hexokinase (D-fructose:ATP) | ATP + D-fructose -> ADP + D-fructose 6-phosphate + H+ | cytoplasm | 2.7.1.1 | YALI0B22308g | -
hexokinase (D-glucose:ATP) | ATP + D-glucose -> ADP + D-glucose 6-phosphate + H+ | cytoplasm | 2.7.1.1, 2.7.1.2 | YALI0B22308g or YALI0E15488g | 6394965
hexokinase (D-mannose:ATP) | ATP + D-mannose -> ADP + D-mannose 6-phosphate + H+ | cytoplasm | 2.7.1.1 | YALI0B22308g | -
isocitrate dehydrogenase (NADP+), peroxisomal | isocitrate + NADP(+) -> 2-oxoglutarate + CO2 + NADPH | peroxisome | 1.1.1.42 | YALI0F04095g | 9175438
aspartate transaminase | 2-oxoglutarate + L-aspartate <-> L-glutamate + oxaloacetate | peroxisome | 2.6.1.1 | YALI0B02178g or YALI0F29337g | 9288922
tyrosine transaminase | 3-(4-hydroxyphenyl)pyruvate + L-glutamate -> 2-oxoglutarate + L-tyrosine | peroxisome | 2.6.1.1 | YALI0B02178g or YALI0F29337g | -
L-erythro-4-hydroxyglutamate:2-oxoglutarate aminotransferase | 2-oxoglutarate + erythro-4-hydroxy-L-glutamic acid -> 4-hydroxy-2-oxoglutarate + L-glutamate | peroxisome | 2.6.1.1 | YALI0B02178g or YALI0F29337g | -
citrate synthase, peroxisomal | acetyl-CoA + H2O + oxaloacetate -> CoA + H+ + citrate | peroxisome | 2.3.3.16 | YALI0E00638g or YALI0E02684g | 10587442
malate dehydrogenase, peroxisomal | (S)-malate + NAD <-> H+ + NADH + oxaloacetate | peroxisome | 1.1.1.37 | YALI0D16753g or YALI0E14190g | 9175438
itaconate-CoA ligase (ADP-forming) | ATP + CoA + itaconate <-> ADP + itaconyl-CoA + phosphate | mitochondrion | 6.2.1.5 | YALI0D04741g and YALI0E24013g | 9874242
L-threonine deaminase | L-threonine -> 2-oxobutanoate + ammonium | cytoplasm | 4.3.1.17, 4.3.1.19 | YALI0E10307g | 1628804
L-threonine deaminase | L-threonine -> 2-oxobutanoate + ammonium | mitochondrion | 4.3.1.19 | YALI0D02497g | 3289762
malate synthase | acetyl-CoA + glyoxylate + H2O -> (S)-malate + CoA + H+ | peroxisome | 2.3.3.9 | YALI0D19140g or YALI0E15708g | 11846793
methylisocitrate lyase | (2S,3R)-3-hydroxybutane-1,2,3-tricarboxylic acid -> pyruvate + succinate | mitochondrion | 4.1.3.30 | YALI0C16885g or YALI0F31999g | 16332871
O-acetylhomoserine (thiol)-lyase | methanethiol + O-acetyl-L-homoserine -> acetate + H+ + L-methionine | cytoplasm | 2.5.1.47, 2.5.1.49 | YALI0D25168g | 15042590
O-acetylhomoserine (thiol)-lyase | hydrogen sulfide + O-acetyl-L-homoserine -> acetate + H+ + L-homocysteine | cytoplasm | 2.5.1.47, 2.5.1.49 | YALI0D25168g | 15042590
tetrahydrofolate aminomethyltransferase | 5,10-methenyl-THF + H2O -> 5-formyltetrahydrofolic acid + H+ | mitochondrion | 1.4.4.2, 1.8.1.4, 2.1.2.10 | YALI0E00242g and YALI0F02849g and YALI0D20768g and YALI0A09856g | -
formaldehyde dehydrogenase | formaldehyde + glutathione + NAD -> H+ + NADH + S-formylglutathione | cytoplasm | 1.1.1.-, 1.1.1.1, 1.1.1.284 | YALI0F09603g | -
S-formylglutathione hydralase | H2O + S-formylglutathione <-> formate + glutathione + H+ | cytoplasm | 3.1.2.12 | YALI0C20405g | -
formate dehydrogenase | formate + NAD -> CO2 + NADH | cytoplasm | 1.2.1.2 | YALI0A12353g or YALI0B19976g or YALI0B22506g or YALI0C08074g or YALI0C14344g or YALI0E14256g or YALI0E15840g or YALI0F13937g or YALI0F15983g or YALI0F28765g | -

Genes: YALI0E00638g, YALI0E02684g, YALI0B00572g, YALI0B14465g, YALI0C19085g, YALI0E11671g, YALI0B08536g, YALI0E11099g, YALI0F05962g, YALI0E16643g, YALI0A15147g, YALI0A16379g, YALI0D25630g, YALI0E07766g, YALI0E17787g, YALI0F09603g, YALI0B02178g, YALI0F29337g, YALI0E34265g, YALI0E34749g, YALI0F30987g, YALI0D09361g, YALI0E14949g, YALI0D25168g, YALI0E26004g, YALI0E20691g, YALI0F09273g, YALI0B02728g, YALI0F16819g, YALI0A12353g, YALI0B19976g, YALI0B22506g, YALI0C08074g, YALI0C14344g, YALI0E14256g, YALI0E15840g, YALI0F13937g, YALI0F15983g, YALI0F28765g, YALI0A15972g, YALI0C06776g, YALI0E22649g, YALI0F07711g, YALI0C06369g, YALI0E00242g, YALI0F02849g, YALI0D20768g, YALI0A09856g, YALI0D22484g, YALI0E16346g, YALI0B22308g, YALI0E15488g, YALI0D06303g, YALI0E05137g, YALI0F04095g, YALI0C16885g, YALI0F31999g, YALI0D04741g, YALI0E24013g, YALI0D06325g, YALI0E10307g, YALI0D02497g, YALI0D16753g, YALI0E14190g, YALI0D19140g, YALI0E15708g, YALI0E18634g, YALI0E16929g, YALI0E33517g, YALI0C16995g, YALI0D16357g, YALI0B15598g, YALI0F09966g, YALI0D12400g, YALI0E32351g, YALI0B00836g, YALI0F25047g, YALI0B13552g, YALI0B20438g, YALI0F06468g, YALI0C24101g, YALI0E07271g, YALI0E27005g, YALI0F20702g, YALI0B09845g, YALI0D23683g, YALI0F09185g, YALI0B06941g, YALI0C11880g, YALI0C20405g, YALI0A14784g, YALI0D11374g, YALI0E29667g, YALI0D23397g, YALI0F15587g, YALI0E06479g, YALI0F05214g, YALI0D09229g

Subsystem: Carbon metabolism